AGORA2 Salmonella enterica subsp enterica serovar Montevideo str 19N: Purine synthesis
Organism: Salmonella enterica subsp enterica serovar Montevideo str 19N
13 reactions and 14 genes.

- N6-(1,2-Dicarboxyethyl)-AMP <=> AMP + Fumarate in the cytosol. adenylsuccinate lyase (EC 4.3.2.2), encoded by (WP_000423766.1 or SEEM19N_RS03410) or (WP_000423766.1 or SEEM19N_RS03410). Rhea 16856; KEGG R01083; MetaNetX MNXR95493.
- (S)-2-[5-Amino-1-(5-phospho-D-ribosyl)imidazole-4-carboxamido]succinate <=> 5-Amino-1-(5-Phospho-D-ribosyl)imidazole-4-carboxamide + Fumarate in the cytosol. adenylosuccinate lyase (EC 4.3.2.2), encoded by (WP_000423766.1 or SEEM19N_RS03410) or (SEEM19N_RS03410 or WP_000423766.1). MetaNetX MNXR95494.
- 10-Formyltetrahydrofolate + 5-Amino-1-(5-Phospho-D-ribosyl)imidazole-4-carboxamide <=> 5-Formamido-1-(5-phospho-D-ribosyl)imidazole-4-carboxamide + 5,6,7,8-Tetrahydrofolate in the cytosol. Phosphoribosylaminoimidazolecarboxamide Formyltransferase (EC 2.1.2.3), encoded by 763919.3.4426_12.peg. Rhea 22195; KEGG R04560; MetaNetX MNXR95639.
- H2O + IMP <=> 5-Formamido-1-(5-phospho-D-ribosyl)imidazole-4-carboxamide in the cytosol. IMP Cyclohydrolase (EC 2.1.2.3, 3.5.4.10), encoded by 763919.3.4426_12.peg. Rhea 18448; KEGG R01127; MetaNetX MNXR100783.
- L-glutamine + H2O + 5-Phospho-alpha-D-ribose 1-diphosphate => L-glutamate + Diphosphate + 5-Phospho-beta-D-ribosylamine in the cytosol. Glutamine Phosphoribosyldiphosphate Amidotransferase (EC 2.4.2.14), encoded by 763919.3.2284.peg. Rhea 14908; KEGG R01072; MetaNetX MNXR100287.
- ATP + Glycine + 5-Phospho-beta-D-ribosylamine => ADP + N1-(5-Phospho-D-ribosyl)glycinamide + H+ + phosphate in the cytosol. phosphoribosylglycinamide synthetase (EC 6.3.4.13), encoded by 763919.3.4427.peg. MetaNetX MNXR69784.
- 10-Formyltetrahydrofolate + N1-(5-Phospho-D-ribosyl)glycinamide => N2-Formyl-N1-(5-phospho-D-ribosyl)glycinamide + H+ + 5,6,7,8-Tetrahydrofolate in the cytosol. phosphoribosylglycinamide formyltransferase, irreversible (EC 2.1.2.2), encoded by 763919.3.1318_4.peg or 763919.3.3452_3.peg. MetaNetX MNXR2551.
- ATP + N2-Formyl-N1-(5-phospho-D-ribosyl)glycinamide + L-glutamine + H2O => ADP + 2-(Formamido)-N1-(5-phospho-D-ribosyl)acetamidine + L-glutamate + H+ + phosphate in the cytosol. Phosphoribosylformylglycinamidine Synthase (EC 6.3.5.3), encoded by 763919.3.3380_5_6.peg or 763919.3.3380_5_6.peg. MetaNetX MNXR103165.
- ATP + 2-(Formamido)-N1-(5-phospho-D-ribosyl)acetamidine => ADP + 5-amino-1-(5-phospho-D-ribosyl)imidazole + 2 H+ + phosphate in the cytosol. phosphoribosylaminoimidazole synthase (EC 6.3.3.1), encoded by 763919.3.3453_8.peg. MetaNetX MNXR103157.
- 5-amino-1-(5-phospho-D-ribosyl)imidazole + ATP + Bicarbonate => 5-amino-1-(5-phospho-D-ribosyl)imidazole-4-carboxylate + ADP + H+ + phosphate in the cytosol. Phosphoribosylaminoimidazole carboxylase (EC 4.1.1.21), encoded by 763919.3.1243_9.peg. MetaNetX MNXR79878.
- 5-amino-1-(5-phospho-D-ribosyl)imidazole-4-carboxylate + L-aspartate + ATP => (S)-2-[5-Amino-1-(5-phospho-D-ribosyl)imidazole-4-carboxamido]succinate + ADP + H+ + phosphate in the cytosol. phosphoribosylaminoimidazolesuccinocarboxamide synthase (EC 6.3.2.6), encoded by 763919.3.3467_10.peg. MetaNetX MNXR103158.
- ATP + Formate + N1-(5-Phospho-D-ribosyl)glycinamide => ADP + N2-Formyl-N1-(5-phospho-D-ribosyl)glycinamide + H+ + phosphate in the cytosol. GAR transformylase-T (EC 2.1.2.-), encoded by SEEM19N_RS06365 or WP_071586957.1. MetaNetX MNXR2552.
- ATP + Inosine => ADP + H+ + IMP in the cytosol. Insosine Kinase (EC 2.7.1.73), encoded by SEEM19N_RS05875. Rhea 21143; KEGG R01131; MetaNetX MNXR100845.